Urea cycle in Escherichia coli KTE162
Subsystem of AGORA2 Escherichia coli KTE162, a genome-scale metabolic model of Escherichia coli KTE162, version 2.01. It holds 8 reactions and 18 genes.

reaction | equation | compartment | EC | gene rule | PMID
ACGS: N-acetylglutamate synthase | Acetyl-CoA + L-glutamate => N-acetyl-L-glutamate(2-) + CoA + H+ | cytosol | 2.3.1.1 | 1182734.3.3200_1.peg | -
ACODAr: Acetylornithine deacetylase, reversible | N(2)-acetyl-L-ornithine + H2O <=> Acetate + Ornithine | cytosol | 3.5.1.14, 3.5.1.16 | 1182734.3.2038_10.peg or 1182734.3.3001_14.peg or 1182734.3.3843_8.peg | -
GLYAMDTRc: Glycine Amidinotransferase, Cytosolic | L-arginine + Glycine <=> guanidinoacetic acid + Ornithine | cytosol | 2.1.4.1 | A31I_RS18090 or A31I_RS22480 or A31I_RS09730 or A31I_RS02055 | -
OCBT: ornithine carbamoyltransferase | Carbamoyl phosphate + Ornithine <=> L-citrulline + H+ + phosphate | cytosol | 2.1.3.3 | 1182734.3.4821_21.peg or 1182734.3.4826_21.peg | -
ORNDC: Ornithine Decarboxylase | H+ + Ornithine => CO2 + Putrescine | cytosol | 4.1.1.17 | (WP_001531487.1 or A31I_RS07445 or WP_001546097.1 or A31I_RS18710) or (A31I_RS07985 or WP_001120720.1) | -
SPMS: Spermidine Synthase | S-Adenosylmethioninamine + Putrescine => 5-Methylthioadenosine + H+ + Spermidine | cytosol | 2.5.1.16 | A31I_RS21895 | -
AGPR: N-acetyl-g-glutamyl-phosphate reductase | 2-acetamido-5-oxopentanoate + NADP+ + phosphate <=> N-acetyl-L-gamma-glutamyl phosphate(3-) + H+ + NADPH | cytosol | 1.2.1.38 | 1182734.3.4487_5.peg | -
G5SADs: L-Glutamate 5-Semialdehyde Dehydratase (Spontaneous) | L-Glutamate 5-semialdehyde => 1-Pyrroline-5-carboxylate + H2O + H+ | cytosol | - | - | -

Genes: 1182734.3.3200_1.peg, 1182734.3.2038_10.peg, 1182734.3.3001_14.peg, 1182734.3.3843_8.peg, 1182734.3.4487_5.peg, A31I_RS18090, A31I_RS22480, A31I_RS09730, A31I_RS02055, 1182734.3.4821_21.peg, 1182734.3.4826_21.peg, WP_001531487.1, A31I_RS07445, WP_001546097.1, A31I_RS18710, A31I_RS07985, WP_001120720.1, A31I_RS21895